Pathway: Purine metabolism - Cronobacter malonaticus CMCC45402
KEGG pathway csi00230
Organism: Cronobacter malonaticus CMCC45402 (Prokaryotes > Bacteria > Enterobacteria > Cronobacter)
The steps and any description are KEGG's general ones. This genome's genes are matched to them by orthology.
Class: Metabolism > Nucleotide metabolism

[De novo purine biosynthesis, PRPP + glutamine => IMP (module M00048, complete in this genome)]
1. 5-Phospho-alpha-D-ribose 1-diphosphate + L-Glutamine => 5-Phosphoribosylamine. 5-Phosphoribosylamine + Diphosphate + L-Glutamate <=> L-Glutamine + 5-Phospho-alpha-D-ribose 1-diphosphate + H2O (R01072, EC 2.4.2.14). Catalysed by amidophosphoribosyltransferase: P262_01780.
2. 5-Phosphoribosylamine => 5'-Phosphoribosylglycinamide. ATP + 5-Phosphoribosylamine + Glycine <=> ADP + Orthophosphate + 5'-Phosphoribosylglycinamide (R04144, EC 6.3.4.13). Catalysed by phosphoribosylamine---glycine ligase: P262_05377.
3. 5'-Phosphoribosylglycinamide => 5'-Phosphoribosyl-N-formylglycinamide. 10-Formyltetrahydrofolate + 5'-Phosphoribosylglycinamide <=> Tetrahydrofolate + 5'-Phosphoribosyl-N-formylglycinamide (R04325, EC 2.1.2.2). Catalysed by phosphoribosylglycinamide formyltransferase 1: P262_01499. Alternatively: Formate + ATP + 5'-Phosphoribosylglycinamide <=> ADP + Orthophosphate + 5'-Phosphoribosyl-N-formylglycinamide (R06974, EC 6.3.1.21). Catalysed by phosphoribosylglycinamide formyltransferase 2: P262_02326.
4. 5'-Phosphoribosyl-N-formylglycinamide => 2-(Formamido)-N1-(5'-phosphoribosyl)acetamidine. ATP + 5'-Phosphoribosyl-N-formylglycinamide + L-Glutamine + H2O <=> ADP + Orthophosphate + 2-(Formamido)-N1-(5'-phosphoribosyl)acetamidine + L-Glutamate (R04463, EC 6.3.5.3). Catalysed by phosphoribosylformylglycinamidine synthase: P262_01424.
5. 2-(Formamido)-N1-(5'-phosphoribosyl)acetamidine => Aminoimidazole ribotide. ATP + 2-(Formamido)-N1-(5'-phosphoribosyl)acetamidine <=> ADP + Orthophosphate + Aminoimidazole ribotide (R04208, EC 6.3.3.1). Catalysed by phosphoribosylformylglycinamidine cyclo-ligase: P262_01500.
6. Aminoimidazole ribotide => 5-Carboxyamino-1-(5-phospho-D-ribosyl)imidazole. ATP + Aminoimidazole ribotide + HCO3- <=> ADP + Orthophosphate + 5-Carboxyamino-1-(5-phospho-D-ribosyl)imidazole (R07404, EC 6.3.4.18). Catalysed by 5-(carboxyamino)imidazole ribonucleotide synthase: P262_04125.
7. 5-Carboxyamino-1-(5-phospho-D-ribosyl)imidazole <=> 1-(5-Phospho-D-ribosyl)-5-amino-4-imidazolecarboxylate (R07405, EC 5.4.99.18). Catalysed by 5-(carboxyamino)imidazole ribonucleotide mutase: P262_04124.
8. 1-(5-Phospho-D-ribosyl)-5-amino-4-imidazolecarboxylate <=> 1-(5'-Phosphoribosyl)-5-amino-4-(N-succinocarboxamide)-imidazole. ATP + 1-(5-Phospho-D-ribosyl)-5-amino-4-imidazolecarboxylate + L-Aspartate <=> ADP + Orthophosphate + 1-(5'-Phosphoribosyl)-5-amino-4-(N-succinocarboxamide)-imidazole (R04591, EC 6.3.2.6). Catalysed by phosphoribosylaminoimidazole-succinocarboxamide synthase: P262_01515.
9. 1-(5'-Phosphoribosyl)-5-amino-4-(N-succinocarboxamide)-imidazole <=> 1-(5'-Phosphoribosyl)-5-amino-4-imidazolecarboxamide. 1-(5'-Phosphoribosyl)-5-amino-4-(N-succinocarboxamide)-imidazole <=> Fumarate + 1-(5'-Phosphoribosyl)-5-amino-4-imidazolecarboxamide (R04559, EC 4.3.2.2). Catalysed by adenylosuccinate lyase: P262_03415.
10. 1-(5'-Phosphoribosyl)-5-amino-4-imidazolecarboxamide => 1-(5'-Phosphoribosyl)-5-formamido-4-imidazolecarboxamide. 10-Formyltetrahydrofolate + 1-(5'-Phosphoribosyl)-5-amino-4-imidazolecarboxamide <=> Tetrahydrofolate + 1-(5'-Phosphoribosyl)-5-formamido-4-imidazolecarboxamide (R04560, EC 2.1.2.3). Catalysed by phosphoribosylaminoimidazolecarboxamide formyltransferase / IMP cyclohydrolase: P262_05375.
11. 1-(5'-Phosphoribosyl)-5-formamido-4-imidazolecarboxamide <=> IMP. IMP + H2O <=> 1-(5'-Phosphoribosyl)-5-formamido-4-imidazolecarboxamide (R01127, EC 3.5.4.10). Catalysed by phosphoribosylaminoimidazolecarboxamide formyltransferase / IMP cyclohydrolase: P262_05375.

[Adenine ribonucleotide degradation, AMP => Urate (module M00958, complete in this genome)]
1. AMP => IMP. Reaction R00181. No gene is listed for this step.
2. IMP => Inosine. IMP + H2O <=> Inosine + Orthophosphate (R01126, EC 3.1.3.5, 3.1.3.-). Catalysed by 5'-nucleotidase: P262_04002; 5'/3'-nucleotidase: P262_01195; 5'-nucleotidase / UDP-sugar diphosphatase: P262_04153; GMP/IMP 5'-nucleotidase: P262_00408.
3. From the substrate of step 1: AMP => Adenosine. AMP + H2O <=> Adenosine + Orthophosphate (R00183, EC 3.1.3.5). Catalysed by 5'-nucleotidase: P262_04002; 5'/3'-nucleotidase: P262_01195; 5'-nucleotidase / UDP-sugar diphosphatase: P262_04153.
4. Adenosine => Inosine. Adenosine + H2O <=> Inosine + Ammonia (R01560, EC 3.5.4.4). Catalysed by adenosine deaminase: P262_03106; purine-nucleoside/S-methyl-5'-thioadenosine phosphorylase / adenosine deaminase: P262_01376.
5. Inosine <=> Hypoxanthine. Inosine + Orthophosphate <=> Hypoxanthine + alpha-D-Ribose 1-phosphate (R01863, EC 2.4.2.1). Catalysed by purine-nucleoside phosphorylase: P262_04941; purine-nucleoside/S-methyl-5'-thioadenosine phosphorylase / adenosine deaminase: P262_01376; purine/pyrimidine-nucleoside phosphorylase: P262_04320.
6. Hypoxanthine => Xanthine. Hypoxanthine + NAD+ + H2O <=> Xanthine + NADH + H+ (R01768, EC 1.17.1.4). Catalysed by xanthine dehydrogenase YagR molybdenum-binding subunit: P262_05596; xanthine dehydrogenase YagS FAD-binding subunit: P262_05597; xanthine dehydrogenase YagT iron-sulfur-binding subunit: P262_05598.
7. Xanthine => Urate. Xanthine + NAD+ + H2O <=> Urate + NADH + H+ (R02103, EC 1.17.1.4). Catalysed by xanthine dehydrogenase YagR molybdenum-binding subunit: P262_05596; xanthine dehydrogenase YagS FAD-binding subunit: P262_05597; xanthine dehydrogenase YagT iron-sulfur-binding subunit: P262_05598.

[Guanine ribonucleotide biosynthesis, IMP => GDP,GTP (module M00050, complete in this genome)]
1. IMP => Xanthosine 5'-phosphate. IMP + NAD+ + H2O <=> Xanthosine 5'-phosphate + NADH + H+ (R01130, EC 1.1.1.205). Catalysed by IMP dehydrogenase: P262_01489.
2. Xanthosine 5'-phosphate => GMP. ATP + Xanthosine 5'-phosphate + Ammonia <=> AMP + Diphosphate + GMP (R01230, EC 6.3.5.2). Catalysed by GMP synthase (glutamine-hydrolysing): P262_01492. Alternatively: ATP + Xanthosine 5'-phosphate + L-Glutamine + H2O <=> AMP + Diphosphate + GMP + L-Glutamate (R01231, EC 6.3.5.2). Catalysed by GMP synthase (glutamine-hydrolysing): P262_01492.
3. GMP <=> GDP. ATP + GMP <=> ADP + GDP (R00332, EC 2.7.4.8). Catalysed by guanylate kinase: P262_05679.
4. GDP <=> GTP. ATP + GDP <=> ADP + GTP (R00330, EC 2.7.4.6). Catalysed by nucleoside-diphosphate kinase: P262_01470.

[Adenine ribonucleotide biosynthesis, IMP => ADP,ATP (module M00049, complete in this genome)]
1. IMP => N6-(1,2-Dicarboxyethyl)-AMP. GTP + IMP + L-Aspartate <=> GDP + Orthophosphate + N6-(1,2-Dicarboxyethyl)-AMP (R01135, EC 6.3.4.4). Catalysed by adenylosuccinate synthase: P262_00711.
2. N6-(1,2-Dicarboxyethyl)-AMP => AMP. N6-(1,2-Dicarboxyethyl)-AMP <=> Fumarate + AMP (R01083, EC 4.3.2.2). Catalysed by adenylosuccinate lyase: P262_03415.
3. AMP <=> ADP. ATP + AMP <=> 2 ADP (R00127, EC 2.7.4.3). Catalysed by adenylate kinase: P262_04163.
4. ADP <=> ATP. ATP + NDP <=> ADP + Nucleoside triphosphate (R00331, EC 2.7.4.6). Catalysed by nucleoside-diphosphate kinase: P262_01470.

[Deoxyribonucleotide biosynthesis, ADP/GDP/CDP/UDP => dATP/dGTP/dCTP/dUTP (module M00053, complete in this genome)]
1. ADP => dADP. dADP + Thioredoxin disulfide + H2O <=> Thioredoxin + ADP (R02017, EC 1.17.4.1). Catalysed by ribonucleoside-diphosphate reductase alpha chain: P262_01250, P262_01869; ribonucleoside-diphosphate reductase beta chain: P262_01866, P262_01248.
2. dADP <=> dATP. ATP + dADP <=> ADP + dATP (R01137, EC 2.7.4.6). Catalysed by nucleoside-diphosphate kinase: P262_01470.
3. New starting compound: GDP => dGDP. dGDP + Thioredoxin disulfide + H2O <=> GDP + Thioredoxin (R02019, EC 1.17.4.1). Catalysed by ribonucleoside-diphosphate reductase alpha chain: P262_01250, P262_01869; ribonucleoside-diphosphate reductase beta chain: P262_01866, P262_01248.
4. dGDP <=> dGTP. ATP + dGDP <=> ADP + dGTP (R01857, EC 2.7.4.6). Catalysed by nucleoside-diphosphate kinase: P262_01470.
5. New starting compound: CDP => dCDP. dCDP + Thioredoxin disulfide + H2O <=> Thioredoxin + CDP (R02024, EC 1.17.4.1). Catalysed by ribonucleoside-diphosphate reductase alpha chain: P262_01250, P262_01869; ribonucleoside-diphosphate reductase beta chain: P262_01866, P262_01248.
6. dCDP => dCTP. ATP + dCDP <=> ADP + dCTP (R02326, EC 2.7.4.6). Catalysed by nucleoside-diphosphate kinase: P262_01470.
7. New starting compound: UDP => dUDP. dUDP + Thioredoxin disulfide + H2O <=> Thioredoxin + UDP (R02018, EC 1.17.4.1). Catalysed by ribonucleoside-diphosphate reductase alpha chain: P262_01250, P262_01869; ribonucleoside-diphosphate reductase beta chain: P262_01866, P262_01248.
8. dUDP => dUTP. ATP + dUDP <=> ADP + dUTP (R02331, EC 2.7.4.6). Catalysed by nucleoside-diphosphate kinase: P262_01470.

[Guanine ribonucleotide degradation, GMP => Urate (module M00959, complete in this genome)]
1. GMP => Guanosine. GMP + H2O <=> Guanosine + Orthophosphate (R01227, EC 3.1.3.5, 3.1.3.-). Catalysed by 5'-nucleotidase: P262_04002; 5'/3'-nucleotidase: P262_01195; 5'-nucleotidase / UDP-sugar diphosphatase: P262_04153; GMP/IMP 5'-nucleotidase: P262_00408.
2. Guanosine <=> Guanine. Guanosine + Orthophosphate <=> Guanine + alpha-D-Ribose 1-phosphate (R02147, EC 2.4.2.1). Catalysed by purine-nucleoside phosphorylase: P262_04941; purine-nucleoside/S-methyl-5'-thioadenosine phosphorylase / adenosine deaminase: P262_01376; purine/pyrimidine-nucleoside phosphorylase: P262_04320.
3. Guanine => Xanthine. Guanine + H2O <=> Xanthine + Ammonia (R01676, EC 3.5.4.3). Catalysed by guanine deaminase: P262_p1137.
4. Xanthine => Urate. Reaction R02103 (P262_05596, P262_05597, P262_05598), as in step 7 of module M00958.

[Further reactions]
  5-Hydroxyisourate => 5-Hydroxy-2-oxo-4-ureido-2,5-dihydro-1H-imidazole-5-carboxylate. 5-Hydroxyisourate + H2O <=> 5-Hydroxy-2-oxo-4-ureido-2,5-dihydro-1H-imidazole-5-carboxylate (R06601, EC 3.5.2.17). Catalysed by 5-hydroxyisourate hydrolase: P262_05615.
  D-Ribose 5-phosphate => 5-Phospho-alpha-D-ribose 1-diphosphate. ATP + D-Ribose 5-phosphate <=> AMP + 5-Phospho-alpha-D-ribose 1-diphosphate (R01049, EC 2.7.6.1). Catalysed by ribose-phosphate pyrophosphokinase: P262_00457, P262_02461.
  1-(5'-Phosphoribosyl)-5-amino-4-imidazolecarboxamide <=> 5-Amino-4-imidazolecarboxyamide. 1-(5'-Phosphoribosyl)-5-amino-4-imidazolecarboxamide + Diphosphate <=> 5-Amino-4-imidazolecarboxyamide + 5-Phospho-alpha-D-ribose 1-diphosphate (R04378, EC 2.4.2.7). Catalysed by adenine phosphoribosyltransferase: P262_04179.
  AMP => Adenine. AMP + H2O <=> Adenine + D-Ribose 5-phosphate (R00182, EC 3.2.2.4). Catalysed by AMP nucleosidase: P262_02125; pyrimidine/purine-5'-nucleotide nucleosidase: P262_01143.
  Hypoxanthine => IMP. IMP + Diphosphate <=> Hypoxanthine + 5-Phospho-alpha-D-ribose 1-diphosphate (R01132, EC 2.4.2.8). Catalysed by hypoxanthine phosphoribosyltransferase: P262_04724.
  Adenine <=> Deoxyadenosine. Deoxyadenosine + Orthophosphate <=> Adenine + 2-Deoxy-D-ribose 1-phosphate (R02557, EC 2.4.2.1). Catalysed by purine-nucleoside phosphorylase: P262_04941.
  dAMP <=> dADP. ATP + dAMP <=> ADP + dADP (R01547, EC 2.7.4.3). Catalysed by adenylate kinase: P262_04163.
  dAMP <=> Deoxyadenosine. dAMP + H2O <=> Deoxyadenosine + Orthophosphate (R02088, EC 3.1.3.5, 3.1.3.89). Catalysed by 5'-nucleotidase: P262_04002; 5'/3'-nucleotidase: P262_01195; 5'-deoxynucleotidase: P262_01816; 5'-nucleotidase / UDP-sugar diphosphatase: P262_04153.
  Deoxyadenosine => Deoxyinosine. Deoxyadenosine + H2O <=> Deoxyinosine + Ammonia (R02556, EC 3.5.4.4). Catalysed by adenosine deaminase: P262_03106.
  Deoxyinosine <=> Hypoxanthine. Deoxyinosine + Orthophosphate <=> Hypoxanthine + 2-Deoxy-D-ribose 1-phosphate (R02748, EC 2.4.2.1). Catalysed by purine-nucleoside phosphorylase: P262_04941.
  AMP <=> Adenine. AMP + Diphosphate <=> Adenine + 5-Phospho-alpha-D-ribose 1-diphosphate (R00190, EC 2.4.2.7). Catalysed by adenine phosphoribosyltransferase: P262_04179.
  Inosine <=> IMP. ATP + Inosine <=> ADP + IMP (R01131, EC 2.7.1.73). Catalysed by inosine kinase: P262_04157.
  Adenosine <=> Adenine. Adenosine + Orthophosphate <=> Adenine + alpha-D-Ribose 1-phosphate (R01561, EC 2.4.2.1). Catalysed by purine-nucleoside phosphorylase: P262_04941; purine-nucleoside/S-methyl-5'-thioadenosine phosphorylase / adenosine deaminase: P262_01376; purine/pyrimidine-nucleoside phosphorylase: P262_04320.
  Xanthine => Xanthosine 5'-phosphate. Xanthosine 5'-phosphate + Diphosphate <=> Xanthine + 5-Phospho-alpha-D-ribose 1-diphosphate (R02142, EC 2.4.2.22, 2.4.2.8). Catalysed by hypoxanthine phosphoribosyltransferase: P262_04724; xanthine phosphoribosyltransferase: P262_04592.
  Xanthosine 5'-phosphate => Xanthosine. Xanthosine 5'-phosphate + H2O <=> Xanthosine + Orthophosphate (R02719, EC 3.1.3.5). Catalysed by 5'-nucleotidase: P262_04002; 5'/3'-nucleotidase: P262_01195; 5'-nucleotidase / UDP-sugar diphosphatase: P262_04153.
  Xanthosine <=> Xanthine. Xanthosine + Orthophosphate <=> Xanthine + alpha-D-Ribose 1-phosphate (R02297, EC 2.4.2.1). Catalysed by purine-nucleoside phosphorylase: P262_04941; purine/pyrimidine-nucleoside phosphorylase: P262_04320.
  Carbamoyl phosphate => HCO3- + Ammonia. ATP + Ammonia + HCO3- <=> ADP + Carbamoyl phosphate + H2O (R00150, EC 2.7.2.2). Catalysed by carbamate kinase: P262_05098.
  P1,P4-Bis(5'-adenosyl)tetraphosphate => ADP. P1,P4-Bis(5'-adenosyl)tetraphosphate + H2O <=> 2 ADP (R00125, EC 3.6.1.41). Catalysed by bis(5'-nucleosyl)-tetraphosphatase (symmetrical): P262_04846.
  ATP => AMP. ATP + H2O <=> AMP + Diphosphate (R00087, EC 3.6.1.9). Catalysed by nucleoside triphosphate diphosphatase: P262_01159.
  ATP => 3',5'-Cyclic AMP. ATP <=> 3',5'-Cyclic AMP + Diphosphate (R00089, EC 4.6.1.1). Catalysed by adenylate cyclase, class 1: P262_05474.
  3',5'-Cyclic AMP => AMP. 3',5'-Cyclic AMP + H2O <=> AMP (R00191, EC 3.1.4.53). Catalysed by 3',5'-cyclic-AMP phosphodiesterase: P262_00957, P262_p1062.
  ATP => dATP. ATP + Formate <=> dATP + CO2 + H2O (R11634, EC 1.1.98.6). Catalysed by ribonucleoside-triphosphate reductase (formate): P262_00816.
  GMP => IMP. IMP + Ammonia + NADP+ <=> GMP + NADPH + H+ (R01134, EC 1.7.1.7). Catalysed by GMP reductase: P262_04767.
  GMP <=> Guanosine. ATP + Guanosine <=> ADP + GMP (R01228, EC 2.7.1.73). Catalysed by inosine kinase: P262_04157.
  Guanine => GMP. GMP + Diphosphate <=> Guanine + 5-Phospho-alpha-D-ribose 1-diphosphate (R01229, EC 2.4.2.22, 2.4.2.8). Catalysed by hypoxanthine phosphoribosyltransferase: P262_04724; xanthine phosphoribosyltransferase: P262_04592.
  dGTP => dGMP. dGTP + H2O <=> dGMP + Diphosphate (R01855, EC 3.6.1.-). Catalysed by XTP/dITP diphosphohydrolase: P262_00983.
  dGMP <=> Deoxyguanosine. dGMP + H2O <=> Deoxyguanosine + Orthophosphate (R01968, EC 3.1.3.5, 3.1.3.89). Catalysed by 5'-nucleotidase: P262_04002; 5'/3'-nucleotidase: P262_01195; 5'-deoxynucleotidase: P262_01816; 5'-nucleotidase / UDP-sugar diphosphatase: P262_04153.
  dGMP <=> dGDP. ATP + dGMP <=> ADP + dGDP (R02090, EC 2.7.4.8). Catalysed by guanylate kinase: P262_05679.
  N6-Succino-2-amino-2'-deoxyadenylate => dZMP. N6-Succino-2-amino-2'-deoxyadenylate <=> dZMP + Fumarate (R12851, EC 4.3.2.2). Catalysed by adenylosuccinate lyase: P262_03415.
  dZMP => dZDP. dZMP + ATP <=> dZDP + ADP (R12852, EC 2.7.4.8). Catalysed by guanylate kinase: P262_05679.
  dZDP => dZTP. dZDP + ATP <=> dZTP + ADP (R12853, EC 2.7.4.6). Catalysed by nucleoside-diphosphate kinase: P262_01470.
  Deoxyguanosine <=> Guanine. Deoxyguanosine + Orthophosphate <=> Guanine + 2-Deoxy-D-ribose 1-phosphate (R01969, EC 2.4.2.1). Catalysed by purine-nucleoside phosphorylase: P262_04941.
  dGTP => Deoxyguanosine. dGTP + H2O <=> Deoxyguanosine + Triphosphate (R01856, EC 3.1.5.1). Catalysed by dGTPase: P262_04684.
  GTP => GMP. GTP + H2O <=> GMP + Diphosphate (R00426, EC 3.6.1.9). Catalysed by nucleoside triphosphate diphosphatase: P262_01159.
  GTP => Guanosine 3'-diphosphate 5'-triphosphate. ATP + GTP <=> AMP + Guanosine 3'-diphosphate 5'-triphosphate (R00429, EC 2.7.6.5). Catalysed by GTP pyrophosphokinase: P262_01156; GTP diphosphokinase / guanosine-3',5'-bis(diphosphate) 3'-diphosphatase: P262_05683.
  Guanosine 3'-diphosphate 5'-triphosphate <=> Guanosine 3',5'-bis(diphosphate). Guanosine 3'-diphosphate 5'-triphosphate + H2O <=> Guanosine 3',5'-bis(diphosphate) + Orthophosphate (R03409, EC 3.6.1.11, 3.6.1.40). Catalysed by exopolyphosphatase / guanosine-5'-triphosphate,3'-diphosphate pyrophosphatase: P262_01496, P262_05507.
  Guanosine 3',5'-bis(diphosphate) <=> GDP. Guanosine 3',5'-bis(diphosphate) + H2O <=> GDP + Diphosphate (R00336, EC 3.1.7.2). Catalysed by GTP diphosphokinase / guanosine-3',5'-bis(diphosphate) 3'-diphosphatase: P262_05683.
  GTP => 3',5'-Cyclic GMP. GTP <=> 3',5'-Cyclic GMP + Diphosphate (R00434, EC 4.6.1.1). Catalysed by adenylate cyclase, class 1: P262_05474.
  GTP => dGTP. GTP + Formate <=> dGTP + CO2 + H2O (R11633, EC 1.1.98.6). Catalysed by ribonucleoside-triphosphate reductase (formate): P262_00816.
  ITP => IDP. ITP + H2O <=> IDP + Orthophosphate (R00719, EC 3.6.1.73). Catalysed by inosine/xanthosine triphosphatase: P262_04911.
  IDP <=> ITP. ATP + IDP <=> ADP + ITP (R00722, EC 2.7.4.6). Catalysed by nucleoside-diphosphate kinase: P262_01470.
  ITP => IMP. ITP + H2O <=> IMP + Diphosphate (R00720, EC 3.6.1.66). Catalysed by XTP/dITP diphosphohydrolase: P262_00983; nucleoside triphosphate diphosphatase: P262_01159.
  ADP-ribose => D-Ribose 5-phosphate. ADP-ribose + H2O <=> AMP + D-Ribose 5-phosphate (R01054, EC 3.6.1.13, 3.6.1.-). Catalysed by ADP-ribose diphosphatase: P262_00955; ADP compounds hydrolase: P262_00411.
  alpha-D-Ribose 1-phosphate <=> D-Ribose 5-phosphate (R01057, EC 5.4.2.2, 5.4.2.7). Catalysed by phosphoglucomutase: P262_03981; phosphopentomutase: P262_04943.
  XTP => Xanthosine 5'-phosphate. XTP + H2O <=> Xanthosine 5'-phosphate + Diphosphate (R02720, EC 3.6.1.66). Catalysed by XTP/dITP diphosphohydrolase: P262_00983.
  dIDP <=> dITP. ATP + dIDP <=> ADP + dITP (R03530, EC 2.7.4.6). Catalysed by nucleoside-diphosphate kinase: P262_01470.
  dITP => 2'-Deoxyinosine 5'-phosphate. dITP + H2O <=> 2'-Deoxyinosine 5'-phosphate + Diphosphate (R03531, EC 3.6.1.66). Catalysed by XTP/dITP diphosphohydrolase: P262_00983.
  2',3'-Cyclic AMP => 3'-AMP. 2',3'-Cyclic AMP + H2O <=> 3'-AMP (R03537, EC 3.1.4.16). Catalysed by 2',3'-cyclic-nucleotide 2'-phosphodiesterase / 3'-nucleotidase: P262_00752.
  3'-AMP => Adenosine. 3'-AMP + H2O <=> Adenosine + Orthophosphate (R01562, EC 3.1.3.6). Catalysed by 2',3'-cyclic-nucleotide 2'-phosphodiesterase / 3'-nucleotidase: P262_00752; 5'/3'-nucleotidase: P262_01195.
  2',3'-Cyclic GMP => Guanosine 3'-phosphate. 2',3'-Cyclic GMP + H2O <=> Guanosine 3'-phosphate (R05135, EC 3.1.4.16). Catalysed by 2',3'-cyclic-nucleotide 2'-phosphodiesterase / 3'-nucleotidase: P262_00752.
  Guanosine 3'-phosphate => Guanosine. Guanosine 3'-phosphate + H2O <=> Guanosine + Orthophosphate (R02148, EC 3.1.3.6). Catalysed by 2',3'-cyclic-nucleotide 2'-phosphodiesterase / 3'-nucleotidase: P262_00752; 5'/3'-nucleotidase: P262_01195.
  Sulfate => Adenylyl sulfate. ATP + Sulfate <=> Diphosphate + Adenylyl sulfate (R00529, EC 2.7.7.4). Catalysed by sulfate adenylyltransferase subunit 1: P262_01183; sulfate adenylyltransferase subunit 2: P262_01181.
  Adenylyl sulfate => 3'-Phosphoadenylyl sulfate. ATP + Adenylyl sulfate <=> ADP + 3'-Phosphoadenylyl sulfate (R00509, EC 2.7.1.25). Catalysed by adenylylsulfate kinase: P262_01184.

[Modules complete in this genome]
  De novo purine biosynthesis, PRPP + glutamine => IMP (M00048)
  Adenine ribonucleotide biosynthesis, IMP => ADP,ATP (M00049)
  Guanine ribonucleotide biosynthesis, IMP => GDP,GTP (M00050)
  Deoxyribonucleotide biosynthesis, ADP/GDP/CDP/UDP => dATP/dGTP/dCTP/dUTP (M00053)
  PRPP biosynthesis, ribose-5P => PRPP (M00005)
  Guanine ribonucleotide degradation, GMP => Urate (M00959)
  Adenine ribonucleotide degradation, AMP => Urate (M00958)
